1950565.0 (lanl/friendlyNets): Phenylalanine metabolism
Organism: Bacteroidales bacterium UBA4318
3 reactions and 8 genes.
The model file names no subsystems; reactions are grouped by the subsystem or pathway that their identifiers have in BiGG, VMH, KEGG or MetaCyc, so a group may be only a fragment of its pathway.

1. acetaldehyde:NAD+ oxidoreductase (CoA-acetylating) (rxn00171_c0), EC 1.2.1.10
   Acetaldehyde + NAD + CoA ⇌ NADH + Acetyl-CoA + H+  (cytosol)
   Genes: MDA3824282.1 or MDA3821900.1 or MDA3821302.1 or MDA3823332.1 or MDA3824282.1

2. 4-hydroxy-2-oxopentanoate pyruvate-lyase (acetaldehyde-forming) (rxn00540_c0), EC 4.1.3.39
   Pyruvate + Acetaldehyde ⇌ 4-Hydroxy-2-oxovalerate  (cytosol)
   Genes: MDA3823452.1

3. L-Phenylalanine:2-oxoglutarate aminotransferase (rxn00493_c0), EC 2.6.1.1, 2.6.1.5, 2.6.1.57
   2-Oxoglutarate + L-Phenylalanine ⇌ L-Glutamate + Phenylpyruvate  (cytosol)
   Genes: MDA3823002.1 or MDA3822696.1 or MDA3823045.1

Genes: MDA3824282.1, MDA3821900.1, MDA3821302.1, MDA3823332.1, MDA3823452.1, MDA3823002.1, MDA3822696.1, MDA3823045.1